SRR9220590.asm1 (Gibbons-Lab/2021_microbiome_course_data): Lysine metabolism
Organism: an organism or community that the file does not name
5 reactions and 1 gene.
The model file names no subsystems; reactions are grouped by the subsystem or pathway that their identifiers have in BiGG, VMH, KEGG or MetaCyc, so a group may be only a fragment of its pathway.

1. Cadaverine aminotranferase (DAPAT)
   1,5-Diaminopentane + 2-Oxoglutarate => L-Glutamate + H2O + H+ + Piperideine  (cytosol)

2. 5-aminopentanoate:2-oxoglutarate aminotransferase (APTNAT), EC 2.6.1.48
   5-Aminopentanoate + 2-Oxoglutarate <=> L-Glutamate + 5-Oxopentanoate  (cytosol)

3. Glutarate-semialdehyde:NAD+ oxidoreductase (OXPTNDH), EC 1.2.1.20
   H2O + Nicotinamide adenine dinucleotide + 5-Oxopentanoate <=> Glutarate + 2 H+ + Nicotinamide adenine dinucleotide - reduced  (cytosol)

4. Glutarate hydroxylase (GLUTARH)
   2-Oxoglutarate + Glutarate + O2 => (S)-2-Hydroxyglutarate + CO2 + Succinate  (cytosol)

5. Piperideine dehydrogenase (PPRDNDH), EC 1.5.1
   2 H2O + Nicotinamide adenine dinucleotide + Piperideine => 5-Aminopentanoate + H+ + Nicotinamide adenine dinucleotide - reduced  (cytosol)
   Genes: k141_49_9